Vitamins and Cofactor Biosynthesis in Algibacter alginicilyticus HZ22
Subsystem of EMBL GEMs Algibacter alginicilyticus HZ22, a genome-scale metabolic model of Algibacter alginicilyticus HZ22. It holds 5 reactions and 4 genes.
The model file names no subsystems; reactions are grouped by the subsystem or pathway that their identifiers have in BiGG, VMH, KEGG or MetaCyc, so a group may be only a fragment of its pathway.

- Coenzyme A + H2O => 2 H+ + Pantetheine 4'-phosphate + Adenosine 3',5'-bisphosphate in the cytosol. Acyl Carrier Protein Synthase (EC 3.6.1.-), encoded by WP_054726830.1.
- 2 S-Adenosyl-L-methionine + Coproporphyrinogen III + 2 Nicotinamide adenine dinucleotide phosphate - reduced + 2 Ferredoxin (oxidized form 4:2) => 2 CO2 + 2 5'-Deoxyadenosine + 2 H+ + 2 L-Methionine + 2 Nicotinamide adenine dinucleotide phosphate + Protoporphyrinogen IX + 2 Ferredoxin (reduced form 4:2) in the cytosol. Oxygen Independent coproporphyrinogen-III oxidase, encoded by WP_054728912.1.
- 3 Menaquinone 8 + Protoporphyrinogen IX => 3 Menaquinol 8 + Protoporphyrin in the cytosol. Protoporphyrinogen oxidase (anaerobic, menaquinone), encoded by WP_054728088.1.
- Flavin adenine dinucleotide reduced + H+ + 5,10-Methylenetetrahydrofolate => 5-Methyltetrahydrofolate + Flavin adenine dinucleotide oxidized in the cytosol. 5,10-methylenetetrahydrofolate reductase (FADH2) (EC 1.7.99.5), no gene assigned.
- D-4'-Phosphopantothenate + CTP + L-Cysteine => N-((R)-4-Phosphopantothenoyl)-L-cysteine + CDP + H+ + Phosphate in the cytosol. Phosphopantothenate-cysteine ligase (EC 6.3.2.5), encoded by WP_054730908.1.